AGORA2 Pseudomonas fluorescens R124: Folate metabolism
Organism: Pseudomonas fluorescens R124
24 reactions and 24 genes.
Reactions are grouped by the subsystem they have in other AGORA2 strains.

1. 4-amino-4-deoxychorismate synthase (ADCS), EC 2.6.1.85
   chorismate + L-glutamine -> 4-amino-4-deoxychorismate + L-glutamate  (cytoplasm)
   Genes: 743713.3.1769_22.peg or 743713.3.4910_21.peg

2. 4-aminobenzoate synthase (ADCL), EC 4.1.3.38
   4-amino-4-deoxychorismate -> 4-Aminobenzoate + proton + Pyruvate  (cytoplasm)
   Genes: 743713.3.3912.peg

3. dihydropteroate synthase (DHPS), EC 2.5.1.15
   2-Amino-4-hydroxy-6-hydroxymethyl-7,8-dihydropteridine + 4-Aminobenzoate -> Dihydropteroate + Water  (cytoplasm)
   Genes: I1A_RS03810

4. dihydrofolate synthase (DHFS), EC 6.3.2.12
   ATP + Dihydropteroate + L-glutamate -> ADP + 7,8-Dihydrofolate + proton + hydrogenphosphate  (cytoplasm)
   Genes: 743713.3.3551_11_19.peg

5. dihydrofolate reductase (DHFOR2), EC 1.5.1.3
   7,8-Dihydrofolate + Nicotinamide adenine dinucleotide phosphate <-> Folate + Nicotinamide adenine dinucleotide phosphate - reduced  (cytoplasm)
   Genes: I1A_RS04425 or I1A_RS26005

6. Dihydrofolate Reductase (DHFR), EC 1.5.1.3
   7,8-Dihydrofolate + proton + Nicotinamide adenine dinucleotide phosphate - reduced <-> Nicotinamide adenine dinucleotide phosphate + 5,6,7,8-Tetrahydrofolate  (cytoplasm)
   Genes: 743713.3.5151_12.peg

7. TetrahydrofolateL-glutamate gamma-ligase (ADP-forming) (FPGS_tm), EC 6.3.2.17
   ATP + L-glutamate + 5,6,7,8-Tetrahydrofolate -> ADP + proton + hydrogenphosphate + Tetrahydrofolyl-[Glu](2)  (cytoplasm)
   Genes: 743713.3.3551_11_19.peg

8. dihydropteroate synthase (FOLD3), EC 2.5.1.15
   2-Amino-4-hydroxy-6-hydroxymethyl-7,8-dihydropteridine diphosphate + 4-Aminobenzoate -> Dihydropteroate + Diphosphate  (cytoplasm)
   Genes: 743713.3.758.peg

9. Folylpolyglutamate Synthetase (10Fthf) (FPGS7), EC 6.3.2.17
   10-Formyltetrahydrofolate + ATP + 4 L-glutamate -> 10-formyltetrahydrofolate-[Glu](5) + ADP + 3 Water + proton + hydrogenphosphate  (cytoplasm)
   Genes: I1A_RS17975 and I1A_RS17975

10. alkaline phosphatase (Dihydroneopterin) (AKP1), EC 3.1.3.1
   7,8-dihydroneopterin 3-triphosphate(4-) + 3 Water -> Dihydroneopterin + 2 proton + 3 hydrogenphosphate  (cytoplasm)
   Genes: I1A_RS06640

11. dihydroneopterin aldolase (DHNPA), EC 4.1.2.25
   Dihydroneopterin -> 2-Amino-4-hydroxy-6-hydroxymethyl-7,8-dihydropteridine + glycolaldehyde  (cytoplasm)
   Genes: 743713.3.4939_7.peg

12. 2-amino-4-hydroxy-6-hydroxymethyldihydropteridine diphosphokinase (HPPK), EC 2.7.6.3
   2-Amino-4-hydroxy-6-hydroxymethyl-7,8-dihydropteridine + ATP -> 2-Amino-4-hydroxy-6-hydroxymethyl-7,8-dihydropteridine diphosphate + AMP + proton  (cytoplasm)
   Genes: 743713.3.4596.peg or 743713.3.4938.peg

13. Meso-diaminopimelate D-dehydrogenase (DAPMDH), EC 1.4.1.16
   meso-2,6-Diaminoheptanedioate + Water + Nicotinamide adenine dinucleotide phosphate <-> proton + L-2-Amino-6-oxopimelate + Nicotinamide adenine dinucleotide phosphate - reduced + Ammonium  (cytoplasm)
   Genes: 743713.3.5286.peg

14. Dihydroneopterin triphosphate pyrophosphatase (DNTPPA), EC 3.6.1.-
   7,8-dihydroneopterin 3-triphosphate(4-) + Water -> Dihydroneopterin monophosphate + proton + Diphosphate  (cytoplasm)

15. Dihydroneopterin monophosphate dephosphorylase (DNMPPA), EC 3.6.1.-
   Dihydroneopterin monophosphate + Water -> Dihydroneopterin + hydrogenphosphate  (cytoplasm)

16. 5-Formethyltetrahydrofolate Cyclo-Ligase (FTHFCL), EC 6.3.3.2
   5-formyltetrahydrofolate(2-) + ATP -> ADP + 5,10-Methenyltetrahydrofolate + hydrogenphosphate  (cytoplasm)
   Genes: I1A_RS26380

17. Methenyltetrahydrofolate Cyclohydrolase (MTHFC), EC 3.5.4.9
   Water + 5,10-Methenyltetrahydrofolate <-> 10-Formyltetrahydrofolate + proton  (cytoplasm)
   Genes: I1A_RS09775 and I1A_RS09775

18. formyltetrahydrofolate deformylase (FTHFD), EC 3.5.1.10
   10-Formyltetrahydrofolate + Water -> Formate + proton + 5,6,7,8-Tetrahydrofolate  (cytoplasm)
   Genes: I1A_RS25255 or I1A_RS21265

19. Methylenetetrahydrofolate Dehydrogenase (NADP) (MTHFD), EC 1.5.1.5
   5,10-Methylenetetrahydrofolate + Nicotinamide adenine dinucleotide phosphate <-> 5,10-Methenyltetrahydrofolate + Nicotinamide adenine dinucleotide phosphate - reduced  (cytoplasm)
   Genes: I1A_RS09775 and I1A_RS09775

20. methylenetetrahydrofolate reductase NADPH2 (METFR), EC 1.5.1.20
   5-Methyltetrahydrofolate + Nicotinamide adenine dinucleotide phosphate <-> 2 proton + 5,10-Methylenetetrahydrofolate + Nicotinamide adenine dinucleotide phosphate - reduced  (cytoplasm)
   Genes: I1A_RS25605

21. GTP 7, 8-8, 9-Dihydrolase (r0120), EC 3.5.4.16
   GTP + Water -> Formamidopyrimidine nucleoside triphosphate  (cytoplasm)
   Genes: I1A_RS13510 or I1A_RS04420 or I1A_RS08570 or I1A_RS27515

22. Formamidopyrimidine Nucleoside Triphosphate 7, 8-8, 9-Dihydrolase (r0775), EC 3.5.4.16
   Formamidopyrimidine nucleoside triphosphate + Water -> 2,5-Diaminopyrimidine nucleoside triphosphate + Formate + proton  (cytoplasm)
   Genes: I1A_RS08570 or I1A_RS04420 or I1A_RS13510 or I1A_RS27515

23. GTP 7, 8-8, 9-Dihydrolase (r0777), EC 3.5.4.16
   2,5-Diaminopyrimidine nucleoside triphosphate -> 2,5-Diamino-6-(5-triphosphoryl-3,4-trihydroxy-2-oxopentyl)- amino-4-oxopyrimidine  (cytoplasm)
   Genes: I1A_RS13510 or I1A_RS04420 or I1A_RS08570 or I1A_RS27515

24. 2-Amino-4-Hydroxy-6- (Erythro-1, 2, 3-Trihydroxypropyl) Dihydropteridine Triphosphate 7, 8-8, 9-Dihydrolase (r0708), EC 3.5.4.16
   7,8-dihydroneopterin 3-triphosphate(4-) + Water -> 2,5-Diamino-6-(5-triphosphoryl-3,4-trihydroxy-2-oxopentyl)- amino-4-oxopyrimidine  (cytoplasm)
   Genes: I1A_RS08570 or I1A_RS04420 or I1A_RS13510 or I1A_RS27515